One subsystem of EMBL GEMs Pseudoflavonifractor capillosus ATCC 29799, a genome-scale metabolic model of Pseudoflavonifractor capillosus ATCC 29799: 28 reactions and 10 genes.
The model file names no subsystems; reactions are grouped by the subsystem or pathway that their identifiers have in BiGG, VMH, KEGG or MetaCyc, so a group may be only a fragment of its pathway.

- Acetoacetate [extracellular space] + H+ [extracellular space] ⇌ Acetoacetate [cytosol] + H+ [cytosol]. Acetoacetate transport via proton symport, no gene assigned.
- Acetaldehyde [extracellular space] ⇌ Acetaldehyde [cytosol]. Acetaldehyde reversible transport, spontaneous (no gene).
- Acetate [extracellular space] + H+ [extracellular space] ⇌ Acetate [cytosol] + H+ [cytosol]. Acetate reversible transport via proton symport, no gene assigned.
- L-Alanine [extracellular space] + H+ [extracellular space] ⇌ L-Alanine [cytosol] + H+ [cytosol]. L alanine reversible transport via proton symport, encoded by WP_006571730.1 or WP_006574763.1.
- L-Alanine [extracellular space] + Sodium [extracellular space] → L-Alanine [cytosol] + Sodium [cytosol]. Alanine-Sodium symporter, encoded by WP_006574763.1.
- L-Arginine [extracellular space] + H+ [extracellular space] → L-Arginine [cytosol] + H+ [cytosol]. L arganine reversible transport via proton symport, encoded by WP_006572058.1.
- Butyrate (n-C4:0) [extracellular space] + H+ [extracellular space] ⇌ Butyrate (n-C4:0) [cytosol] + H+ [cytosol]. Butyrate transport via proton symport, reversible, no gene assigned.
- 1,5-Diaminopentane [cytosol] + H+ [extracellular space] + L-Lysine [extracellular space] → H+ [cytosol] + L-Lysine [cytosol] + 1,5-Diaminopentane [extracellular space]. Lysine/Cadaverine antiporter, no gene assigned.
- CO2 [extracellular space] ⇌ CO2 [cytosol]. CO2 transporter via diffusion, spontaneous (no gene).
- ATP [cytosol] + H2O [cytosol] + Deoxyribose [extracellular space] → ADP [cytosol] + H+ [cytosol] + Phosphate [cytosol] + Deoxyribose [cytosol]. Deoxyribose transport via ABC system, no gene assigned.
- D-Glyceraldehyde [extracellular space] ⇌ D-Glyceraldehyde [cytosol]. Glyceraldehyde facilitated diffusion, no gene assigned.
- Glycine [extracellular space] + H+ [extracellular space] ⇌ Glycine [cytosol] + H+ [cytosol]. Glycine reversible transport via proton symport, encoded by WP_006574763.1.
- H2O [extracellular space] ⇌ H2O [cytosol]. H2O transport via diffusion, spontaneous (no gene).
- Hydrogen sulfide [extracellular space] ⇌ Hydrogen sulfide [cytosol]. H2St, spontaneous (no gene).
- H+ [extracellular space] + Indole [extracellular space] ⇌ H+ [cytosol] + Indole [cytosol]. Indole transport via proton symport, reversible, no gene assigned.
- H+ [extracellular space] + Potassium [extracellular space] → H+ [cytosol] + Potassium [cytosol]. Potassium reversible transport  via proton symport, encoded by WP_006570634.1 or WP_006575110.1 or (WP_006575110.1 and WP_052647299.1).
- H+ [extracellular space] + Lactose [extracellular space] ⇌ H+ [cytosol] + Lactose [cytosol]. Lactose transport via proton symport, no gene assigned.
- Sodium [cytosol] + H+ [extracellular space] → H+ [cytosol] + Sodium [extracellular space]. Sodium proton antiporter  HNA is 11, encoded by WP_006573774.1.
- Ammonium [extracellular space] ⇌ Ammonium [cytosol]. Ammonia reversible transport, spontaneous (no gene).
- O2 [extracellular space] ⇌ O2 [cytosol]. O2 transport  diffusion, spontaneous (no gene).
- Ornithine [extracellular space] ⇌ Ornithine [cytosol]. Ornithine transport via diffusion, no gene assigned.
- H+ [extracellular space] + Phosphate [extracellular space] ⇌ H+ [cytosol] + Phosphate [cytosol]. Phosphate reversible transport via symport, encoded by WP_006574851.1.
- Sodium [extracellular space] + (R)-Pantothenate [extracellular space] ⇌ Sodium [cytosol] + (R)-Pantothenate [cytosol]. Pantothenate sodium symporter, encoded by WP_006574486.1.
- Spermidine [cytosol] + H+ [extracellular space] → H+ [cytosol] + Spermidine [extracellular space]. Spermidine transport out via proton antiport, no gene assigned.
- H+ [extracellular space] + Succinate [extracellular space] ⇌ H+ [cytosol] + Succinate [cytosol]. Succinate transport via proton symport, no gene assigned.
- H+ [extracellular space] + Thiamin [extracellular space] → H+ [cytosol] + Thiamin [cytosol]. Thiamine transport in via proton symport, no gene assigned.
- Uracil [extracellular space] ⇌ Uracil [cytosol]. Uracil transport via facilated diffusion, encoded by WP_006574873.1.
- Urea [extracellular space] ⇌ Urea [cytosol]. Urea transport via facilitate diffusion, no gene assigned.

Genes: WP_006571730.1, WP_006574763.1, WP_006572058.1, WP_006570634.1, WP_006575110.1, WP_052647299.1, WP_006573774.1, WP_006574851.1, WP_006574486.1, WP_006574873.1

Subsystem: Transport, extracellular